One subsystem of EMBL GEMs Staphylococcus aureus subsp aureus NCTC 8325, a genome-scale metabolic model of Staphylococcus aureus subsp aureus NCTC 8325: 12 reactions and 11 genes.
The model file names no subsystems; reactions are grouped by the subsystem or pathway that their identifiers have in BiGG, VMH, KEGG or MetaCyc, so a group may be only a fragment of its pathway.

1. Alanyl aminopeptidase (cys-gly), EC 3.4.13.18
   Cys-Gly + H2O -> L-Cysteine + Glycine  (cytosol)
   Genes: YP_499432.1 or YP_500236.1

2. Cysteine synthase  Thiosulfate, EC 2.5.1.47, 2.5.1.49, 4.2.99.8
   O-Acetyl-L-serine + Reduced thioredoxin + Thiosulfate <-> Acetate + L-Cysteine + H+ + Sulfite + Oxidized thioredoxin  (cytosol)
   Genes: YP_498675.1

3. Cysteine desulfurase
   L-Cysteine -> L-Alanine + Sulfur  (cytosol)
   Genes: YP_500236.1

4. Sulfite reductase  NADPH2, EC 1.8.1.2
   5 H+ + 3 NADPH + Sulfite -> 3 H2O + Hydrogen sulfide + 3 NADP+  (cytosol)
   Genes: YP_501398.1

5. Cysteine synthase, EC 2.5.1.65
   O-Acetyl-L-serine + Hydrogen sulfide -> Acetate + L-Cysteine + H+  (cytosol)
   Genes: YP_498675.1 or YP_499006.1 or YP_499065.1

6. Cysteine synthase, EC 2.5.1.47, 2.5.1.65
   O-Acetyl-L-serine + Hydrogen sulfide -> Acetate + L-Cysteine  (cytosol)
   Genes: YP_498675.1

7. Sulfate adenyltransferase, EC 2.7.7.4
   ATP + GTP + H2O + Sulfate -> Adenosine 5'-phosphosulfate + GDP + Phosphate + Diphosphate  (cytosol)
   Genes: YP_499102.1

8. Adenylyl-sulfate kinase, EC 2.7.1.25
   Adenosine 5'-phosphosulfate + ATP -> ADP + H+ + 3'-Phosphoadenylyl sulfate  (cytosol)
   Genes: YP_501448.1

9. Phosphoadenylyl-sulfate reductase (thioredoxin), EC 1.8.4.8
   3'-Phosphoadenylyl sulfate + Reduced thioredoxin -> 2 H+ + Adenosine 3',5'-bisphosphate + Sulfite + Oxidized thioredoxin  (cytosol)
   Genes: YP_499644.1

10. 3',5'-bisphosphate nucleotidase, EC 3.1.3.7
   H2O + Adenosine 3',5'-bisphosphate -> AMP + Phosphate  (cytosol)

11. Serine O-acetyltransferase, EC 2.3.1.30
   Acetyl-CoA + L-Serine <-> O-Acetyl-L-serine + CoA  (cytosol)
   Genes: YP_499083.1 or YP_499463.1

12. O-acetyl-L-serine sulfhydrylase, EC 2.5.1.47
   O-Acetyl-L-serine + Thiosulfate -> Acetate + S-Sulfo-L-cysteine  (cytosol)
   Genes: YP_498675.1

Subsystem: Cysteine Metabolism